Cardiolipin Biosynthesis CL(i-14:0/i-14:0/a-13:0/18:2(9Z,11Z))[rac] (PW594091)

Organism: Bos taurus
Category: Metabolic
Propagated by homology from PW402218

Reactions among these elements
1. Dihydroxyacetone phosphate + NADH => Glycerol 3-phosphate + NAD; catalyst: Glycerol-3-phosphate dehydrogenase [NAD(+)], cytoplasmic (GPD1)
2. Isotetradecanoyl-CoA + Glycerol 3-phosphate => Coenzyme A + LysoPA(i-14:0/0:0); catalyst: Glycerol-3-phosphate acyltransferase
3. LysoPA(i-14:0/0:0) + Isotetradecanoyl-CoA => PA(i-14:0/i-14:0) + Coenzyme A; catalyst: 1-Acyl-sn-glycerol-3-phosphate acyltransferase epsilon
4. Cytidine triphosphate + PA(i-14:0/i-14:0) => Pyrophosphate + CDP-DG(i-14:0/i-14:0); catalyst: Phosphatidate cytidylyltransferase 2
5. CDP-DG(i-14:0/i-14:0) + Glycerol 3-phosphate => PGP(i-14:0/i-14:0) + Cytidine monophosphate; catalyst: CDP-diacylglycerol--glycerol-3-phosphate 3-phosphatidyltransferase, mitochondrial

Proteins
Glycerol-3-phosphate dehydrogenase [NAD(+)], cytoplasmic (GPD1, Q5EA88); Glycerol-3-phosphate dehydrogenase [NAD(+)], cytoplasmic (GPD1, Q2HJE6); Phosphatidate cytidylyltransferase 2 (CDS2, A0JNC1); CDP-diacylglycerol--glycerol-3-phosphate 3-phosphatidyltransferase, mitochondrial (PGS1, Q2KJ28); Glycerol-3-phosphate acyltransferase; 1-Acyl-sn-glycerol-3-phosphate acyltransferase epsilon; Phosphatidylglycerophosphatase and protein-tyrosine phosphatase 1; Cardiolipin synthase

Genes in the diagram
GPAM, AGPAT4, PTPMT1, CRLS1

Metabolites
CDP-DG(a-13:0/18:2(9Z,11Z)); CDP-DG(i-14:0/i-14:0); Coenzyme A; Cytidine monophosphate; Cytidine triphosphate; Dihydroxyacetone phosphate; Glycerol 3-phosphate; Hydrogen Ion; Isotetradecanoyl-CoA; LysoPA(i-14:0/0:0); NAD; NADH; PA(i-14:0/i-14:0); PG(16:0/16:0); PGP(i-14:0/i-14:0); Phosphate; Pyrophosphate; Water

Description
Cardiolipin (CL) is an important component of the inner mitochondrial membrane where it constitutes about 20% of the total lipid composition. It is essential for the optimal function of numerous enzymes that are involved in mitochondrial energy metabolism (Wikipedia). Cardiolipin biosynthesis occurs mainly in the mitochondria, but there also exists an alternative synthesis route for CDP-diacylglycerol that takes place in the endoplasmic reticulum. This second route may supplement this pathway. All membrane-localized enzymes are coloured dark green in the image. First, dihydroxyacetone phosphate (or glycerone phosphate) from glycolysis is used by the cytosolic enzyme glycerol-3-phosphate dehydrogenase [NAD(+)] to synthesize sn-glycerol 3-phosphate. Second, the mitochondrial outer membrane enzyme glycerol-3-phosphate acyltransferase esterifies an acyl-group to the sn-1 position of sn-glycerol 3-phosphate to form 1-acyl-sn-glycerol 3-phosphate (lysophosphatidic acid or LPA). Third, the enzyme 1-acyl-sn-glycerol-3-phosphate acyltransferase converts LPA into phosphatidic acid (PA or 1,2-diacyl-sn-glycerol 3-phosphate) by esterifying an acyl-group to the sn-2 position of the glycerol backbone. PA is then transferred to the inner mitochondrial membrane to continue cardiolipin synthesis. Fourth, magnesium-dependent phosphatidate cytidylyltransferase catalyzes the conversion of PA into CDP-diacylglycerol. Fifth, CDP-diacylglycerol--glycerol-3-phosphate 3-phosphatidyltransferase synthesizes phosphatidylglycerophosphate (PGP). Sixth, phosphatidylglycerophosphatase and protein-tyrosine phosphatase dephosphorylates PGP to form phosphatidylglycerol (PG). Last, cardiolipin synthase catalyzes the synthesis of cardiolipin by transferring a phosphatidyl group from a second CDP-diacylglycerol to PG. It requires a divalent metal cation cofactor.